starch biosynthesis in an organism or community that the file does not name
Subsystem of output_orthofinder_from_sf301 (PaulineGHG/aucomana), a genome-scale metabolic model of an organism or community that the file does not name. It holds 6 reactions and 6 genes.

1. glucose-1-phosphate adenylyltransferase
   H+ + ATP + α-D-glucopyranose 1-phosphate → ADP-α-D-glucose + diphosphate  (cytosol)
   Genes: EcHS_A3630

2. glycogen synthase
   ADP-α-D-glucose + a (1→4)-α-D-glucan ⇌ ADP + a (1→4)-α-D-glucan  (cytosol)
   Genes: EcHS_A3629

3. 1,4-alpha-glucan branching enzyme
   a (1→4)-α-D-glucan → a (1,6)-α-D-glucosyl-(1,4)-α-glucan  (cytosol)
   Genes: EcHS_A3632

4. phosphoglucomutase
   α-D-glucopyranose 1-phosphate ⇌ D-glucopyranose 6-phosphate  (cytosol)
   Genes: (EcHS_A0735) or (EcHS_A3368)

5. glucosephosphate isomerase
   D-glucopyranose 6-phosphate ⇌ β-D-fructofuranose 6-phosphate  (cytosol)
   Genes: EcHS_A4264

6. 1,4-alpha-glucan branching enzyme
   α-amylose → amylopectin  (cytosol)
   Genes: EcHS_A3632